A KEGG organism pathway
Organism: Chlamydia muridarum Nigg 2 MCR (Prokaryotes > Bacteria > Chlamydiota > Chlamydia)
Projected from a reference pathway through KEGG orthologs, so not all of it need apply to this organism.

Genes:
  BB17_00235: secretin [K03219]
  BB17_01930: copN protein [K04058]
  BB17_04550: preproteins translocase J [K03222]
  BB17_04565: hypothetical protein [K03226]
  BB17_04570: preprotein translocase S [K03227]
  BB17_04575: preprotein translocase T [K03228]
  BB17_01940: type III secretion system protein [K03229]
  BB17_01935: Low calcium response locus protein D [K03230]
  fliI (BB17_00210): ATP synthase [K03224; EC 7.4.2.8]
  BB17_04560: type III secretion system protein [K03223]
  BB17_04615: general secretion pathway protein GspD [K02453]
  BB17_04605: general secretion pathway protein GspF [K02455]
  BB17_04610: general secretion pathway protein GspE [K02454; EC 7.4.2.8]
  BB17_03905: preprotein translocase subunit SecD/SecF [K12257]
  BB17_03175: preprotein translocase subunit SecE [K03073]
  BB17_03365: preprotein translocase subunit SecG [K03075]
  BB17_04280: preprotein translocase subunit SecY [K03076]
  BB17_00650: preprotein translocase subunit YajC [K03210]
  BB17_02810: protein translocase component YidC [K03217]
  secA (BB17_00410): preprotein translocase subunit SecA [K03070; EC 7.4.2.8]
  BB17_01110: cell division protein FtsY [K03110]
  BB17_01570: signal recognition particle [K03106; EC 3.6.5.4]

Name of this pathway: Bacterial secretion system - Chlamydia muridarum Nigg 2 MCR
KEGG pathway cmn03070
Class: Environmental Information Processing > Membrane transport
